One subsystem of AGORA 1.03 Streptococcus sp. I-P16, a genome-scale metabolic model of Streptococcus sp. I-P16: 14 reactions and 18 genes.

- acetaldehyde + CoA + NAD+ <-> Acetyl-CoA + H+ + NADH in the cytosol. acetaldehyde dehydrogenase (acetylating) (EC 1.2.1.10), encoded by 1156433.4.peg.1869.
- Acetyl-CoA + Carboxybiotin-carboxyl-carrier protein -> Holocarboxylase (biotin covalent bound to Lys residue of apoC) + Malonyl-CoA in the cytosol. Acetyl-CoA:carbon-dioxide ligase (ADP-forming), encoded by 1156433.4.peg.229 and 1156433.4.peg.230.
- Acetyl-CoA + phosphate <-> Acetyl phosphate + CoA in the cytosol. phosphotransacetylase (EC 2.3.1.8), encoded by 1156433.4.peg.766.
- acetate + ATP <-> Acetyl phosphate + ADP in the cytosol. acetate kinase (EC 2.7.2.1, 2.7.2.15), encoded by 1156433.4.peg.44.
- Acetyl phosphate + H2O -> acetate + H+ + phosphate in the cytosol. acylphosphatase (2) (EC 3.6.1.7), encoded by 1156433.4.peg.1357.
- D-Glyceraldehyde + H+ + NADH <-> Glycerol + NAD+ in the cytosol. alcohol dehydrogenase (glycerol) (EC 1.1.1.21, 1.1.1.72), encoded by 1156433.4.peg.997 or 1156433.4.peg.1869 or 1156433.4.peg.621 or 1156433.4.peg.236.
- (S)-lactate + Ubiquinone-8 -> pyruvate + Ubiquinol-8 in the cytosol. L-Lactate dehydrogenase (ubiquinone) (EC 1.1.2.3), encoded by 1156433.4.peg.751.
- 2 Ferricytochrome c + (S)-lactate <-> 2 Ferrocytochrome C + 2 H+ + pyruvate in the cytosol. L-Lactate dehydrogenase, reversible, encoded by 1156433.4.peg.751.
- CoA + pyruvate -> Acetyl-CoA + Formate in the cytosol. pyruvate formate lyase (EC 2.3.1.54), encoded by (1156433.4.peg.1568 or 1156433.4.peg.108) or (1156433.4.peg.102 or 1156433.4.peg.1317).
- H+ + O2 + phosphate + pyruvate -> Acetyl phosphate + CO2 + Hydrogen peroxide in the cytosol. pyruvate oxidase, encoded by 1156433.4.peg.1483.
- (S)-lactate + Menaquinone 8 -> Menaquinol 8 + pyruvate in the cytosol. L-Lactate dehydrogenase (menaquinone) (EC 1.1.2.3), encoded by 1156433.4.peg.751.
- H+ + Oxaloacetate + phosphate <-> CO2 + H2O + Phosphoenolpyruvate in the cytosol. phosphoenolpyruvate carboxylase, reversible, encoded by 1156433.4.peg.1200.
- H2O + (R)-S-lactoylglutathionate(1-) -> Reduced glutathione + H+ + (R)-lactate in the cytosol. Hydroxyacylglutathione Hydrolase (EC 3.1.2.6), encoded by 1156433.4.peg.1185.
- Reduced glutathione + methylglyoxal -> (R)-S-lactoylglutathionate(1-) in the cytosol. Lactoylglutathione Lyase (EC 4.4.1.5), encoded by 1156433.4.peg.585.

Subsystem: Pyruvate metabolism